A KEGG organism pathway
Organism: Aeromonas sanarellii (Prokaryotes > Bacteria > other Gammaproteobacteria > Aeromonas) (part 3 of 8)
Derived from the reference map by orthology, which does not show that the pathway is active here.

Reaction sequence 25
3) Sedoheptulose 7-phosphate + D-Glyceraldehyde 3-phosphate <=> D-Ribose 5-phosphate + D-Xylulose 5-phosphate (R01641, EC 2.2.1.1). Catalysed by transketolase: tkt.
4) D-Xylulose 5-phosphate <=> D-Ribulose 5-phosphate. D-Ribulose 5-phosphate <=> D-Xylulose 5-phosphate (R01529, EC 5.1.3.1). Catalysed by ribulose-phosphate 3-epimerase: rpe (KXJ75_06075).
5) D-Ribulose 5-phosphate <=> D-Ribose 5-phosphate. D-Ribose 5-phosphate <=> D-Ribulose 5-phosphate (R01056, EC 5.3.1.6). Catalysed by ribose 5-phosphate isomerase A: rpiA (KXJ75_14885).

Reaction sequence 26
1) Pantothenate <=> D-4'-Phosphopantothenate. ATP + Pantothenate <=> ADP + D-4'-Phosphopantothenate (R03018, EC 2.7.1.33). Catalysed by type I pantothenate kinase: coaA (KXJ75_22800).
2) D-4'-Phosphopantothenate <=> (R)-4'-Phosphopantothenoyl-L-cysteine. CTP + D-4'-Phosphopantothenate + L-Cysteine <=> CMP + Diphosphate + (R)-4'-Phosphopantothenoyl-L-cysteine (R04231, EC 6.3.2.5). Catalysed by phosphopantothenoylcysteine decarboxylase / phosphopantothenate---cysteine ligase: coaBC (KXJ75_23815).
3) (R)-4'-Phosphopantothenoyl-L-cysteine <=> Pantetheine 4'-phosphate. (R)-4'-Phosphopantothenoyl-L-cysteine <=> Pantetheine 4'-phosphate + CO2 (R03269, EC 4.1.1.36). Catalysed by phosphopantothenoylcysteine decarboxylase / phosphopantothenate---cysteine ligase: coaBC.
4) Pantetheine 4'-phosphate <=> Dephospho-CoA. ATP + Pantetheine 4'-phosphate <=> Diphosphate + Dephospho-CoA (R03035, EC 2.7.7.3). Catalysed by pantetheine-phosphate adenylyltransferase: coaD (KXJ75_23780).
5) Dephospho-CoA <=> CoA. ATP + Dephospho-CoA <=> ADP + CoA (R00130, EC 2.7.1.24). Catalysed by dephospho-CoA kinase: coaE (KXJ75_02590).

Reaction sequence 27
1) GTP <=> (8S)-3',8-Cyclo-7,8-dihydroguanosine 5'-triphosphate. GTP + S-Adenosyl-L-methionine + Reduced acceptor <=> (8S)-3',8-Cyclo-7,8-dihydroguanosine 5'-triphosphate + 5'-Deoxyadenosine + L-Methionine + Acceptor (R09394, EC 4.1.99.22). Catalysed by GTP 3',8-cyclase: moaA (KXJ75_08375).
2) (8S)-3',8-Cyclo-7,8-dihydroguanosine 5'-triphosphate <=> Precursor Z. (8S)-3',8-Cyclo-7,8-dihydroguanosine 5'-triphosphate + H2O <=> Precursor Z + Diphosphate (R11372, EC 4.6.1.17). Catalysed by cyclic pyranopterin monophosphate synthase: moaC (KXJ75_08420).
3) Precursor Z <=> Molybdopterin. Precursor Z + 2 Thiocarboxy-[sulfur-carrier protein] <=> Molybdopterin + 2 Sulfur-carrier protein (R09395, EC 2.8.1.12). Catalysed by molybdopterin synthase catalytic subunit: moaE (KXJ75_08435).
4) Molybdopterin <=> Adenylated molybdopterin. ATP + Molybdopterin <=> Diphosphate + Adenylated molybdopterin (R09726, EC 2.7.7.75). Catalysed by molybdopterin adenylyltransferase: moaB (KXJ75_08415); molybdopterin adenylyltransferase: mog (KXJ75_05195).
5) Adenylated molybdopterin <=> Molybdoenzyme molybdenum cofactor. Adenylated molybdopterin + Molybdate <=> Molybdoenzyme molybdenum cofactor + AMP + H2O (R09735, EC 2.10.1.1). Catalysed by molybdopterin molybdotransferase: moeA (KXJ75_08465).

Reaction sequence 28
1) IMP <=> N6-(1,2-Dicarboxyethyl)-AMP. GTP + IMP + L-Aspartate <=> GDP + Orthophosphate + N6-(1,2-Dicarboxyethyl)-AMP (R01135, EC 6.3.4.4). Catalysed by adenylosuccinate synthase: KXJ75_06670.
2) N6-(1,2-Dicarboxyethyl)-AMP <=> AMP. N6-(1,2-Dicarboxyethyl)-AMP <=> Fumarate + AMP (R01083, EC 4.3.2.2). Catalysed by adenylosuccinate lyase: purB.
3) AMP <=> ADP. ATP + AMP <=> 2 ADP (R00127, EC 2.7.4.3). Catalysed by adenylate kinase: adk (KXJ75_09710).
4) ADP <=> ATP. ATP + NDP <=> ADP + Nucleoside triphosphate (R00331, EC 2.7.4.6). Catalysed by nucleoside-diphosphate kinase: ndk.

Reaction sequence 29
1) D-Ribulose 5-phosphate <=> D-Arabinose 5-phosphate. D-Arabinose 5-phosphate <=> D-Ribulose 5-phosphate (R01530, EC 5.3.1.13). Catalysed by arabinose-5-phosphate isomerase: KXJ75_21985.
2) D-Arabinose 5-phosphate <=> 3-Deoxy-D-manno-octulosonate 8-phosphate. 3-Deoxy-D-manno-octulosonate 8-phosphate + Orthophosphate <=> Phosphoenolpyruvate + D-Arabinose 5-phosphate + H2O (R03254, EC 2.5.1.55). Catalysed by 2-dehydro-3-deoxyphosphooctonate aldolase (KDO 8-P synthase): kdsA (KXJ75_06490).
3) 3-Deoxy-D-manno-octulosonate 8-phosphate <=> 3-Deoxy-D-manno-octulosonate. 3-Deoxy-D-manno-octulosonate 8-phosphate + H2O <=> 3-Deoxy-D-manno-octulosonate + Orthophosphate (R03350, EC 3.1.3.45). Catalysed by 3-deoxy-D-manno-octulosonate 8-phosphate phosphatase (KDO 8-P phosphatase): kdsC (KXJ75_21980).
4) 3-Deoxy-D-manno-octulosonate <=> CMP-3-deoxy-D-manno-octulosonate. CTP + 3-Deoxy-D-manno-octulosonate <=> Diphosphate + CMP-3-deoxy-D-manno-octulosonate (R03351, EC 2.7.7.38). Catalysed by 3-deoxy-manno-octulosonate cytidylyltransferase (CMP-KDO synthetase): kdsB (KXJ75_15195).

Reaction sequence 30
1) Tetrahydrofolate <=> 5,10-Methylenetetrahydrofolate. 5,10-Methylenetetrahydrofolate + Glycine + H2O <=> Tetrahydrofolate + L-Serine (R00945, EC 2.1.2.1). Catalysed by glycine hydroxymethyltransferase: KXJ75_05415.
2) 5,10-Methylenetetrahydrofolate <=> 5,10-Methenyltetrahydrofolate. 5,10-Methylenetetrahydrofolate + NADP+ <=> 5,10-Methenyltetrahydrofolate + NADPH (R01220, EC 1.5.1.5). Catalysed by methylenetetrahydrofolate dehydrogenase (NADP+) / methenyltetrahydrofolate cyclohydrolase: folD (KXJ75_13275).
3) 5,10-Methenyltetrahydrofolate <=> 10-Formyltetrahydrofolate. 5,10-Methenyltetrahydrofolate + H2O <=> 10-Formyltetrahydrofolate + H+ (R01655, EC 3.5.4.9). Catalysed by methylenetetrahydrofolate dehydrogenase (NADP+) / methenyltetrahydrofolate cyclohydrolase: folD.
4) 10-Formyltetrahydrofolate <=> Tetrahydrofolate. Tetrahydrofolate + Formate + ATP <=> ADP + Orthophosphate + 10-Formyltetrahydrofolate (R00943, EC 6.3.4.3). Catalysed by formate--tetrahydrofolate ligase: KXJ75_08480.

Reaction sequence 31 (genes listed for only part of it)
1) L-Histidine <=> Urocanate. L-Histidine <=> Urocanate + Ammonia (R01168, EC 4.3.1.3). Catalysed by histidine ammonia-lyase: hutH (KXJ75_01710), KXJ75_05145.
2) Urocanate <=> 4-Imidazolone-5-propanoate. 4-Imidazolone-5-propanoate <=> Urocanate + H2O (R02914, EC 4.2.1.49). Catalysed by urocanate hydratase: KXJ75_01705.
3) 4-Imidazolone-5-propanoate <=> N-Formimino-L-glutamate. 4-Imidazolone-5-propanoate + H2O <=> N-Formimino-L-glutamate (R02288, EC 3.5.2.7). Catalysed by imidazolonepropionase: hutI (KXJ75_01695).
4) N-Formimino-L-glutamate <=> N-Formyl-L-glutamate. Reaction R02286. No gene is listed for this step.
5) N-Formyl-L-glutamate <=> L-Glutamate. Reaction R00525. No gene is listed for this step.
* Alternative to steps 4-5: N-Formimino-L-glutamate <=> L-Glutamate. N-Formimino-L-glutamate + H2O <=> L-Glutamate + Formamide (R02285, EC 3.5.3.8). Catalysed by formiminoglutamase: hutG (KXJ75_01700).

Reaction sequence 32
1) Sulfate <=> Adenylyl sulfate. ATP + Sulfate <=> Diphosphate + Adenylyl sulfate (R00529, EC 2.7.7.4). Catalysed by sulfate adenylyltransferase subunit 1: cysN (KXJ75_03800); sulfate adenylyltransferase subunit 2: cysD (KXJ75_03795).
2) Adenylyl sulfate <=> 3'-Phosphoadenylyl sulfate. ATP + Adenylyl sulfate <=> ADP + 3'-Phosphoadenylyl sulfate (R00509, EC 2.7.1.25). Catalysed by adenylylsulfate kinase: cysC (KXJ75_03810).
3) 3'-Phosphoadenylyl sulfate <=> Sulfite. Thioredoxin + 3'-Phosphoadenylyl sulfate <=> Thioredoxin disulfide + Sulfite + Adenosine 3',5'-bisphosphate (R02021, EC 1.8.4.8). Catalysed by phosphoadenosine phosphosulfate reductase: KXJ75_05235.
4) Sulfite <=> Hydrogen sulfide. Hydrogen sulfide + 3 NADP+ + 3 H2O <=> Sulfite + 3 NADPH + 3 H+ (R00858, EC 1.8.1.2). Catalysed by sulfite reductase (NADPH) flavoprotein alpha-component: KXJ75_05245, KXJ75_12090; sulfite reductase (NADPH) hemoprotein beta-component: cysI (KXJ75_05240).

Reaction sequence 33
1) alpha-D-Glucose <=> alpha-D-Glucose 6-phosphate. Reaction R01786 (glk), as in step 1 of reaction sequence 7. Alternatively: Reaction R02189 (KXJ75_19395), as in step 1 of reaction sequence 7.
2) alpha-D-Glucose 6-phosphate <=> D-Glucose 1-phosphate. D-Glucose 1-phosphate <=> alpha-D-Glucose 6-phosphate (R00959, EC 5.4.2.2). Catalysed by phosphoglucomutase: pgm (KXJ75_08150).
3) D-Glucose 1-phosphate <=> UDP-glucose. UTP + D-Glucose 1-phosphate <=> Diphosphate + UDP-glucose (R00289, EC 2.7.7.9). Catalysed by UTP--glucose-1-phosphate uridylyltransferase: galU (KXJ75_04395).

Reaction sequence 34
1) Glycine + Lipoylprotein <=> [Protein]-S8-aminomethyldihydrolipoyllysine + CO2 (R03425, EC 1.4.4.2). Catalysed by glycine cleavage system P protein (glycine dehydrogenase): gcvP (KXJ75_14275).
2) [Protein]-S8-aminomethyldihydrolipoyllysine + Tetrahydrofolate <=> Dihydrolipoylprotein + 5,10-Methylenetetrahydrofolate + Ammonia (R04125, EC 2.1.2.10). Catalysed by glycine cleavage system T protein (aminomethyltransferase): gcvT (KXJ75_14285).
3) Dihydrolipoylprotein <=> Lipoylprotein. Dihydrolipoylprotein + NAD+ <=> Lipoylprotein + NADH + H+ (R03815, EC 1.8.1.4). Catalysed by dihydrolipoyl dehydrogenase: lpdA.
4) From the substrate of step 2: Glycine + Tetrahydrofolate <=> Ammonia + 5,10-Methylenetetrahydrofolate. Glycine + Tetrahydrofolate + NAD+ <=> 5,10-Methylenetetrahydrofolate + Ammonia + CO2 + NADH + H+ (R01221, EC 1.4.1.27). Catalysed by glycine cleavage system P protein (glycine dehydrogenase): gcvP; dihydrolipoyl dehydrogenase: lpdA; glycine cleavage system T protein (aminomethyltransferase): gcvT; glycine cleavage system H protein: gcvH (KXJ75_14280).

Reaction sequence 35
1) D-Galactose <=> alpha-D-Galactose (R10619, EC 5.1.3.3). Catalysed by aldose 1-epimerase: KXJ75_23130.
2) alpha-D-Galactose <=> alpha-D-Galactose 1-phosphate. ATP + alpha-D-Galactose <=> ADP + alpha-D-Galactose 1-phosphate (R01092, EC 2.7.1.6). Catalysed by galactokinase: galK (KXJ75_23125).
3) alpha-D-Galactose 1-phosphate + UDP-glucose <=> UDP-alpha-D-galactose + D-Glucose 1-phosphate. UDP-glucose + alpha-D-Galactose 1-phosphate <=> D-Glucose 1-phosphate + UDP-alpha-D-galactose (R00955, EC 2.7.7.12). Catalysed by UDPglucose--hexose-1-phosphate uridylyltransferase: KXJ75_23120.
4) UDP-alpha-D-galactose <=> UDP-glucose. UDP-glucose <=> UDP-alpha-D-galactose (R00291, EC 5.1.3.2). Catalysed by UDP-glucose 4-epimerase: galE (KXJ75_18495), galE (KXJ75_23115).

Reaction sequence 36
1) Nitrate <=> Nitrite. Nitrite + Acceptor + H2O <=> Nitrate + Reduced acceptor (R00798, EC 1.7.99.-). Catalysed by nitrate reductase (cytochrome): napA (KXJ75_08390); nitrate reductase (cytochrome), electron transfer subunit: KXJ75_08405. Alternatively: 2 Ferrocytochrome + Nitrate <=> 2 Ferricytochrome + Nitrite + H2O (R03071, EC 1.9.6.1). Catalysed by nitrate reductase (cytochrome): napA.
2) Nitrite <=> Ammonia. Ammonia + 3 NAD+ + 2 H2O <=> Nitrite + 3 NADH + 3 H+ (R00787, EC 1.7.1.15). Catalysed by nitrite reductase (NADH) large subunit: nirB (KXJ75_05040), nirB (KXJ75_23290); nitrite reductase (NADH) small subunit: nirD (KXJ75_05045), nirD (KXJ75_23295). Alternatively: Ammonia + 2 H2O + 6 Ferricytochrome c <=> Nitrite + 6 Ferrocytochrome c + 6 H+ (R05712, EC 1.7.2.2). Catalysed by nitrite reductase (cytochrome c-552): nrfA (KXJ75_13155).

Reaction sequence 37
1) 3-Methyl-2-oxobutanoic acid + Acetyl-CoA <=> alpha-Isopropylmalate. alpha-Isopropylmalate + CoA <=> Acetyl-CoA + 3-Methyl-2-oxobutanoic acid + H2O (R01213, EC 2.3.3.13). Catalysed by 2-isopropylmalate synthase: leuA (KXJ75_14855), leuA (KXJ75_19565).
2) alpha-Isopropylmalate => (2R,3S)-3-Isopropylmalate. alpha-Isopropylmalate <=> 2-Isopropylmaleate + H2O (R03968, EC 4.2.1.33). Catalysed by 3-isopropylmalate/(R)-2-methylmalate dehydratase large subunit: leuC (KXJ75_19575); 3-isopropylmalate/(R)-2-methylmalate dehydratase small subunit: leuD (KXJ75_19580). Then: (2R,3S)-3-Isopropylmalate <=> 2-Isopropylmaleate + H2O (R04001, EC 4.2.1.33). Catalysed by 3-isopropylmalate/(R)-2-methylmalate dehydratase large subunit: leuC; 3-isopropylmalate/(R)-2-methylmalate dehydratase small subunit: leuD.
3) (2R,3S)-3-Isopropylmalate <=> 4-Methyl-2-oxopentanoate. (2R,3S)-3-Isopropylmalate + NAD+ <=> (2S)-2-Isopropyl-3-oxosuccinate + NADH + H+ (R04426, EC 1.1.1.85). Catalysed by 3-isopropylmalate dehydrogenase: leuB (KXJ75_19570). Then: 4-Methyl-2-oxopentanoate + CO2 <=> (2S)-2-Isopropyl-3-oxosuccinate (R01652). Non-enzymatic.

Reaction sequence 38 (genes listed for only part of it)
1) Acetyl-CoA <=> Malonyl-CoA. ATP + Acetyl-CoA + HCO3- <=> ADP + Orthophosphate + Malonyl-CoA (R00742, EC 6.4.1.2). Catalysed by acetyl-CoA carboxylase, biotin carboxylase subunit: accC (KXJ75_05370); acetyl-CoA carboxylase carboxyl transferase subunit alpha: accA (KXJ75_17710); acetyl-CoA carboxylase carboxyl transferase subunit beta: accD (KXJ75_14635); acetyl-CoA carboxylase biotin carboxyl carrier protein: accB (KXJ75_05375).
2) Malonyl-CoA <=> Malonyl-[acyl-carrier protein]. Malonyl-CoA + Acyl-carrier protein <=> CoA + Malonyl-[acyl-carrier protein] (R01626, EC 2.3.1.39). Catalysed by [acyl-carrier-protein] S-malonyltransferase: fabD (KXJ75_11940).
3) From the substrate of step 1: Acetyl-CoA <=> Acetyl-[acyl-carrier protein]. Reaction R01624. No gene is listed for this step.
4) Acetyl-[acyl-carrier protein] + Malonyl-[acyl-carrier protein] <=> Acetoacetyl-[acp]. Reaction R04355 (KXJ75_05170, fabB, KXJ75_05185, fabF), as in step 1 of reaction sequence 1.
* Alternative to steps 3-4: Acetyl-CoA + Malonyl-[acyl-carrier protein] <=> Acetoacetyl-[acp]. Acetyl-CoA + Malonyl-[acyl-carrier protein] <=> Acetoacetyl-[acp] + CoA + CO2 (R10707, EC 2.3.1.180). Catalysed by 3-oxoacyl-[acyl-carrier-protein] synthase III: KXJ75_11935.

Reaction sequence 39
1) Pyruvate + Thiamin diphosphate => 2-(alpha-Hydroxyethyl)thiamine diphosphate. Pyruvate + Thiamin diphosphate <=> 2-(alpha-Hydroxyethyl)thiamine diphosphate + CO2 (R00014, EC 1.2.4.1, 2.2.1.6). Catalysed by pyruvate dehydrogenase E1 component: aceE (KXJ75_02645); acetolactate synthase I/II/III large subunit: KXJ75_19540, ilvG; acetolactate synthase I/III small subunit: ilvN; acetolactate synthase II small subunit: ilvM.
2) 2-(alpha-Hydroxyethyl)thiamine diphosphate + Enzyme N6-(lipoyl)lysine <=> [Dihydrolipoyllysine-residue acetyltransferase] S-acetyldihydrolipoyllysine + Thiamin diphosphate (R03270, EC 1.2.4.1). Catalysed by pyruvate dehydrogenase E1 component: aceE.
3) [Dihydrolipoyllysine-residue acetyltransferase] S-acetyldihydrolipoyllysine => Acetyl-CoA + Enzyme N6-(dihydrolipoyl)lysine. Acetyl-CoA + Enzyme N6-(dihydrolipoyl)lysine <=> CoA + [Dihydrolipoyllysine-residue acetyltransferase] S-acetyldihydrolipoyllysine (R02569, EC 2.3.1.12). Catalysed by pyruvate dehydrogenase E2 component (dihydrolipoyllysine-residue acetyltransferase): aceF (KXJ75_02650).
* Alternative to steps 1-3: Pyruvate <=> Acetyl-CoA. Pyruvate + CoA + NAD+ <=> Acetyl-CoA + CO2 + NADH + H+ (R00209, EC 1.2.1.104). Catalysed by pyruvate dehydrogenase E1 component: aceE; dihydrolipoyl dehydrogenase: lpdA; pyruvate dehydrogenase E2 component (dihydrolipoyllysine-residue acetyltransferase): aceF. Alternatively: 2 Reduced ferredoxin + Acetyl-CoA + CO2 + 2 H+ <=> 2 Oxidized ferredoxin + Pyruvate + CoA (R01196, EC 1.2.7.1). Catalysed by pyruvate-ferredoxin/flavodoxin oxidoreductase: nifJ (KXJ75_07965). Alternatively: Pyruvate + CoA + Oxidized flavodoxin <=> Acetyl-CoA + CO2 + Reduced flavodoxin (R10866, EC 1.2.8.1). Catalysed by pyruvate-ferredoxin/flavodoxin oxidoreductase: nifJ.
4) Enzyme N6-(dihydrolipoyl)lysine <=> Enzyme N6-(lipoyl)lysine. Reaction R07618 (lpdA), as in step 6 of reaction sequence 3.

Reaction sequence 40
1) D-Glucose 1-phosphate <=> dTDP-glucose. dTTP + D-Glucose 1-phosphate <=> Diphosphate + dTDP-glucose (R02328, EC 2.7.7.24). Catalysed by glucose-1-phosphate thymidylyltransferase: rfbA (KXJ75_15930).
2) dTDP-glucose <=> dTDP-4-oxo-6-deoxy-D-glucose. dTDP-glucose <=> dTDP-4-oxo-6-deoxy-D-glucose + H2O (R06513, EC 4.2.1.46). Catalysed by dTDP-glucose 4,6-dehydratase: rfbB (KXJ75_15940).
3) dTDP-4-oxo-6-deoxy-D-glucose <=> dTDP-4-dehydro-beta-L-rhamnose (R06514, EC 5.1.3.13). Catalysed by dTDP-4-dehydrorhamnose 3,5-epimerase: KXJ75_00340, rfbC (KXJ75_15850), rfbC (KXJ75_15925).
4) dTDP-4-dehydro-beta-L-rhamnose <=> dTDP-L-rhamnose. dTDP-L-rhamnose + NADP+ <=> dTDP-4-dehydro-beta-L-rhamnose + NADPH + H+ (R02777, EC 1.1.1.133). Catalysed by dTDP-4-dehydrorhamnose reductase: rfbD (KXJ75_15855), rfbD (KXJ75_15935).

Reaction sequence 41 (genes listed for only part of it)
1) D-Glucose 1-phosphate <=> UDP-glucose. Reaction R00289 (galU), as in step 3 of reaction sequence 33.
2) UDP-glucose <=> Amylose. Reaction R00292. No gene is listed for this step.
3) From the substrate of step 1: D-Glucose 1-phosphate <=> ADP-glucose. ATP + D-Glucose 1-phosphate <=> Diphosphate + ADP-glucose (R00948, EC 2.7.7.27). Catalysed by glucose-1-phosphate adenylyltransferase: glgC (KXJ75_02990), glgC (KXJ75_09750), glgC (KXJ75_14930).
4) ADP-glucose <=> Amylose. ADP-glucose + Amylose <=> ADP + Amylose (R02421, EC 2.4.1.21). Catalysed by starch synthase: glgA (KXJ75_02985).
5) Amylose <=> Starch (R02110, EC 2.4.1.18). Catalysed by 1,4-alpha-glucan branching enzyme: glgB (KXJ75_19995).

Reaction sequence 42
1) Octanoyl-[acp] <=> [Lipoyl-carrier protein E2]-N6-octanoyl-L-lysine. Octanoyl-[acp] + Lipoyl-carrier protein E2 <=> [Lipoyl-carrier protein E2]-N6-octanoyl-L-lysine + Acyl-carrier protein (R12427, EC 2.3.1.181). Catalysed by lipoyl(octanoyl) transferase: lipB (KXJ75_05710).
2) [Lipoyl-carrier protein E2]-N6-octanoyl-L-lysine <=> Enzyme N6-(dihydrolipoyl)lysine. [Lipoyl-carrier protein E2]-N6-octanoyl-L-lysine + [Fe-S] cluster scaffold protein carrying a [4Fe-4S]2+ cluster + 2 S-Adenosyl-L-methionine + 2 Reduced [2Fe-2S] ferredoxin + 8 H+ <=> Enzyme N6-(dihydrolipoyl)lysine + [Fe-S] cluster scaffold protein + 2 Hydrogen sulfide + 4 Fe2+ + 2 L-Methionine + 2 5'-Deoxyadenosine + 2 Oxidized [2Fe-2S] ferredoxin (R12423, EC 2.8.1.8). Catalysed by lipoyl synthase: lipA (KXJ75_05705).
3) From the substrate of step 1: Octanoyl-[acp] <=> [Glycine cleavage system H]-N6-octanoyl-L-lysine. Octanoyl-[acp] + Glycine cleavage system H <=> [Glycine cleavage system H]-N6-octanoyl-L-lysine + Acyl-carrier protein (R12428, EC 2.3.1.181). Catalysed by lipoyl(octanoyl) transferase: lipB.
4) [Glycine cleavage system H]-N6-octanoyl-L-lysine <=> Dihydrolipoylprotein. [Glycine cleavage system H]-N6-octanoyl-L-lysine + [Fe-S] cluster scaffold protein carrying a [4Fe-4S]2+ cluster + 2 S-Adenosyl-L-methionine + 2 Reduced [2Fe-2S] ferredoxin + 8 H+ <=> Dihydrolipoylprotein + [Fe-S] cluster scaffold protein + 2 Hydrogen sulfide + 4 Fe2+ + 2 L-Methionine + 2 5'-Deoxyadenosine + 2 Oxidized [2Fe-2S] ferredoxin (R12424, EC 2.8.1.8). Catalysed by lipoyl synthase: lipA.

Reaction sequence 43
1) D-Glucose 1-phosphate <=> dTDP-glucose. Reaction R02328 (rfbA), as in step 1 of reaction sequence 40.
2) dTDP-glucose <=> dTDP-4-oxo-6-deoxy-D-glucose. Reaction R06513 (rfbB), as in step 2 of reaction sequence 40.
3) dTDP-4-oxo-6-deoxy-D-glucose <=> dTDP-4-amino-4,6-dideoxy-D-glucose. dTDP-4-amino-4,6-dideoxy-D-glucose + 2-Oxoglutarate <=> dTDP-4-oxo-6-deoxy-D-glucose + L-Glutamate (R02773, EC 2.6.1.33). Catalysed by dTDP-4-amino-4,6-dideoxy-D-glucose transaminase: vioA (KXJ75_15915).
4) dTDP-4-amino-4,6-dideoxy-D-glucose <=> dTDP-4-acetamido-4,6-dideoxy-D-glucose. Acetyl-CoA + dTDP-4-amino-4,6-dideoxy-D-glucose <=> CoA + dTDP-4-acetamido-4,6-dideoxy-D-glucose (R10174, EC 2.3.1.209). Catalysed by dTDP-4-amino-4,6-dideoxy-D-glucose acyltransferase: KXJ75_15910.

Reaction sequence 44
1) 3-Phospho-D-glycerate <=> 3-Phosphonooxypyruvate. 3-Phospho-D-glycerate + NAD+ <=> 3-Phosphonooxypyruvate + NADH + H+ (R01513, EC 1.1.1.95). Catalysed by D-3-phosphoglycerate dehydrogenase / 2-oxoglutarate reductase: serA (KXJ75_14890).
2) 3-Phosphonooxypyruvate <=> O-Phospho-L-serine. O-Phospho-L-serine + 2-Oxoglutarate <=> 3-Phosphonooxypyruvate + L-Glutamate (R04173, EC 2.6.1.52). Catalysed by phosphoserine aminotransferase: serC.
3) O-Phospho-L-serine <=> L-Serine. O-Phospho-L-serine + H2O <=> L-Serine + Orthophosphate (R00582, EC 3.1.3.3). Catalysed by phosphoserine phosphatase: serB (KXJ75_21175).

Reaction sequence 45
1) Chorismate <=> Prephenate (R01715, EC 5.4.99.5). Catalysed by chorismate mutase / prephenate dehydratase: pheA (KXJ75_18595).
2) Prephenate <=> Phenylpyruvate. Prephenate <=> Phenylpyruvate + H2O + CO2 (R01373, EC 4.2.1.51). Catalysed by chorismate mutase / prephenate dehydratase: pheA.
3) Phenylpyruvate <=> L-Phenylalanine. L-Phenylalanine + 2-Oxoglutarate <=> Phenylpyruvate + L-Glutamate (R00694, EC 2.6.1.1, 2.6.1.57, 2.6.1.9). Catalysed by aspartate aminotransferase: KXJ75_15235; histidinol-phosphate aminotransferase: hisC (KXJ75_11660); aromatic-amino-acid transaminase: KXJ75_20290.

Reaction sequence 46
1) L-Glutamate <=> L-Glutamyl 5-phosphate. ATP + L-Glutamate <=> ADP + L-Glutamyl 5-phosphate (R00239, EC 2.7.2.11). Catalysed by glutamate 5-kinase: proB (KXJ75_04980).
2) L-Glutamyl 5-phosphate <=> L-Glutamate 5-semialdehyde. L-Glutamate 5-semialdehyde + Orthophosphate + NADP+ <=> L-Glutamyl 5-phosphate + NADPH + H+ (R03313, EC 1.2.1.41). Catalysed by glutamate-5-semialdehyde dehydrogenase: KXJ75_04985.
3) L-Glutamate 5-semialdehyde <=> (S)-1-Pyrroline-5-carboxylate. L-Glutamate 5-semialdehyde <=> (S)-1-Pyrroline-5-carboxylate + H2O (R03314). Non-enzymatic.
4) (S)-1-Pyrroline-5-carboxylate <=> L-Proline. L-Proline + NADP+ <=> (S)-1-Pyrroline-5-carboxylate + NADPH + H+ (R01251, EC 1.5.1.2). Catalysed by pyrroline-5-carboxylate reductase: proC (KXJ75_21075).

Reaction sequence 47
1) Phosphatidate <=> CDP-diacylglycerol. CTP + Phosphatidate <=> Diphosphate + CDP-diacylglycerol (R01799, EC 2.7.7.41). Catalysed by phosphatidate cytidylyltransferase: KXJ75_17765.
2) CDP-diacylglycerol <=> Phosphatidylserine. CDP-diacylglycerol + L-Serine <=> CMP + Phosphatidylserine (R01800, EC 2.7.8.8). Catalysed by CDP-diacylglycerol---serine O-phosphatidyltransferase: pssA (KXJ75_01210).
3) Phosphatidylserine <=> Phosphatidylethanolamine. Phosphatidylserine <=> Phosphatidylethanolamine + CO2 (R02055, EC 4.1.1.65). Catalysed by phosphatidylserine decarboxylase: asd (KXJ75_04770), KXJ75_23015.

Reaction sequence 48
1) D-Fructose 6-phosphate <=> D-Mannose 6-phosphate. D-Mannose 6-phosphate <=> D-Fructose 6-phosphate (R00772, EC 5.3.1.8). Catalysed by mannose-6-phosphate isomerase: manA (KXJ75_15955).
2) D-Mannose 6-phosphate <=> D-Mannose 1-phosphate (R01818, EC 5.4.2.8). Catalysed by phosphomannomutase: KXJ75_15865.
3) D-Mannose 1-phosphate <=> GDP-mannose. GTP + D-Mannose 1-phosphate <=> Diphosphate + GDP-mannose (R00885, EC 2.7.7.13). Catalysed by mannose-1-phosphate guanylyltransferase: KXJ75_15870.

Reaction sequence 49
1) L-Serine <=> O-Acetyl-L-serine. L-Serine + Acetyl-CoA <=> O-Acetyl-L-serine + CoA (R00586, EC 2.3.1.30). Catalysed by serine O-acetyltransferase: cysE (KXJ75_00635).
2) O-Acetyl-L-serine + Hydrogen sulfide <=> L-Cysteine. O-Acetyl-L-serine + Hydrogen sulfide <=> L-Cysteine + Acetate (R00897, EC 2.5.1.47). Catalysed by cysteine synthase: cysK (KXJ75_16870).

Reaction sequence 50
1) L-Glutamate <=> gamma-L-Glutamyl-L-cysteine. ATP + L-Glutamate + L-Cysteine <=> ADP + Orthophosphate + gamma-L-Glutamyl-L-cysteine (R00894, EC 6.3.2.2). Catalysed by glutamate---cysteine ligase: gshA (KXJ75_20490).
2) gamma-L-Glutamyl-L-cysteine <=> Glutathione. ATP + gamma-L-Glutamyl-L-cysteine + Glycine <=> ADP + Orthophosphate + Glutathione (R00497, EC 6.3.2.3). Catalysed by glutathione synthase: gshB (KXJ75_06590).

Reaction sequence 51
1) Acetyl-CoA <=> Acetyl phosphate. Acetyl-CoA + Orthophosphate <=> CoA + Acetyl phosphate (R00230, EC 2.3.1.8). Catalysed by phosphate acetyltransferase: pta (KXJ75_19530).
2) Acetyl phosphate <=> Acetate. ATP + Acetate <=> ADP + Acetyl phosphate (R00315, EC 2.7.2.1). Catalysed by acetate kinase: KXJ75_04480, KXJ75_19525.

Reaction sequence 52
1) Starch <=> D-Glucose 1-phosphate. Starch + Orthophosphate <=> Amylose + D-Glucose 1-phosphate (R02111, EC 2.4.1.1). Catalysed by glycogen phosphorylase: KXJ75_12990; 4-alpha-glucanotransferase: malQ (KXJ75_20000); pullulanase: pulA (KXJ75_20270).
2) D-Glucose 1-phosphate <=> D-Glucose 6-phosphate (R08639, EC 5.4.2.2). Catalysed by phosphoglucomutase: pgm.

Reaction sequence 53
1) L-Proline <=> (S)-1-Pyrroline-5-carboxylate. L-Proline + Quinone <=> (S)-1-Pyrroline-5-carboxylate + Hydroquinone (R01253, EC 1.5.5.2). Catalysed by RHH-type transcriptional regulator, proline utilization regulon repressor / proline dehydrogenase / delta 1-pyrroline-5-carboxylate dehydrogenase: putA (KXJ75_18950).
2) (S)-1-Pyrroline-5-carboxylate <=> L-Glutamate 5-semialdehyde. L-Glutamate 5-semialdehyde <=> (S)-1-Pyrroline-5-carboxylate + H2O (R03314). Non-enzymatic.
3) L-Glutamate 5-semialdehyde <=> L-Glutamate. L-Glutamate 5-semialdehyde + NADP+ + H2O <=> L-Glutamate + NADPH + H+ (R13148, EC 1.2.1.88). Catalysed by RHH-type transcriptional regulator, proline utilization regulon repressor / proline dehydrogenase / delta 1-pyrroline-5-carboxylate dehydrogenase: putA.

Reaction sequence 54
1) UDP-glucose <=> UDP-glucuronate. UDP-glucose + H2O + 2 NAD+ <=> UDP-glucuronate + 2 NADH + 2 H+ (R00286, EC 1.1.1.22). Catalysed by UDPglucose 6-dehydrogenase: KXJ75_19190.
2) UDP-glucuronate <=> UDP-D-galacturonate (R01385, EC 5.1.3.6). Catalysed by UDP-glucuronate 4-epimerase: KXJ75_19195.

Reaction sequence 55 (genes listed for only part of it)
1) CO2 + D-Ribulose 1,5-bisphosphate <=> 3-Phospho-D-glycerate. Reaction R00024. No gene is listed for this step.
2) 3-Phospho-D-glycerate <=> 3-Phospho-D-glyceroyl phosphate. Reaction R01512 (KXJ75_03475), as in step 7 of reaction sequence 7.
3) 3-Phospho-D-glyceroyl phosphate <=> D-Glyceraldehyde 3-phosphate. Reaction R01061 (KXJ75_05300, gap), as in step 6 of reaction sequence 7.
4) D-Glyceraldehyde 3-phosphate <=> Glycerone phosphate. Reaction R01015 (tpiA), as in step 5 of reaction sequence 7.
5) D-Glyceraldehyde 3-phosphate + Glycerone phosphate <=> D-Fructose 1,6-bisphosphate. Reaction R01068 (fbaA), as in step 4 of reaction sequence 7.
6) D-Fructose 1,6-bisphosphate <=> D-Fructose 6-phosphate. Reaction R00762 (glpX, fbp), as in step 8 of reaction sequence 11.
7) D-Fructose 6-phosphate + D-Glyceraldehyde 3-phosphate <=> D-Erythrose 4-phosphate + D-Xylulose 5-phosphate. Reaction R01067 (tkt), as in step 1 of reaction sequence 25.
8) D-Erythrose 4-phosphate + Glycerone phosphate <=> Sedoheptulose 1,7-bisphosphate. Sedoheptulose 1,7-bisphosphate <=> Glycerone phosphate + D-Erythrose 4-phosphate (R01829, EC 4.1.2.13). Catalysed by fructose-bisphosphate aldolase, class II: fbaA.
9) From the product of step 7: D-Erythrose 4-phosphate + D-Fructose 6-phosphate <=> Sedoheptulose 7-phosphate + D-Glyceraldehyde 3-phosphate. Reaction R08575 (tal), as in step 2 of reaction sequence 25.
10) From the product of step 8: Sedoheptulose 1,7-bisphosphate <=> Sedoheptulose 7-phosphate. Reaction R01845. No gene is listed for this step.
11) Sedoheptulose 7-phosphate + D-Glyceraldehyde 3-phosphate <=> D-Ribose 5-phosphate + D-Xylulose 5-phosphate. Reaction R01641 (tkt), as in step 3 of reaction sequence 25.
12) D-Ribose 5-phosphate <=> D-Ribulose 5-phosphate. Reaction R01056 (rpiA), as in step 5 of reaction sequence 25.
13) From the product of step 11: D-Xylulose 5-phosphate <=> D-Ribulose 5-phosphate. Reaction R01529 (rpe), as in step 4 of reaction sequence 25.
14) D-Ribulose 5-phosphate <=> D-Ribulose 1,5-bisphosphate. ATP + D-Ribulose 5-phosphate <=> ADP + D-Ribulose 1,5-bisphosphate (R01523, EC 2.7.1.19). Catalysed by phosphoribulokinase: KXJ75_19075.

Reaction sequence 56 (genes listed for only part of it)
1) Acetyl-CoA <=> Pyruvate. Reaction R01196 (nifJ), as in the alternative to steps 1-3 of reaction sequence 39. Alternatively: Reaction R10866 (nifJ), as in the alternative to steps 1-3 of reaction sequence 39.
2) Pyruvate <=> Phosphoenolpyruvate. ATP + Pyruvate + H2O <=> AMP + Phosphoenolpyruvate + Orthophosphate (R00199, EC 2.7.9.2). Catalysed by pyruvate, water dikinase: ppsA (KXJ75_14690).
3) Phosphoenolpyruvate <=> Oxaloacetate. Orthophosphate + Oxaloacetate <=> H2O + Phosphoenolpyruvate + CO2 (R00345, EC 4.1.1.31). Catalysed by phosphoenolpyruvate carboxylase: ppc (KXJ75_03310).
4) Oxaloacetate <=> (S)-Malate. Reaction R00342 (mdh), as in step 10 of reaction sequence 3.
5) (S)-Malate <=> Fumarate. Reaction R01082 (KXJ75_13005, fumC), as in step 9 of reaction sequence 3.
6) Fumarate <=> Succinate. Reaction R02164 (sdhA, KXJ75_10190, sdhC, sdhD, frdA, KXJ75_05935, KXJ75_05930, frdD), as in step 8 of reaction sequence 3.
7) Succinate <=> Succinyl-CoA. Reaction R00405 (sucD, sucC), as in step 7 of reaction sequence 3.
8) Succinyl-CoA <=> 2-Oxoglutarate. Reaction R01197. No gene is listed for this step.
9) 2-Oxoglutarate <=> Isocitrate. Reaction R00267 (icd), as in step 3 of reaction sequence 3.
10) Isocitrate <=> cis-Aconitate. Reaction R01900 (acnB), as in step 2 of reaction sequence 3.
11) cis-Aconitate <=> Citrate. Reaction R01325 (acnB), as in step 2 of reaction sequence 3.
12) Citrate <=> (3S)-Citryl-CoA. Reaction R01322. No gene is listed for this step.
13) (3S)-Citryl-CoA <=> Oxaloacetate + Acetyl-CoA. Reaction R00354. No gene is listed for this step.

Reaction sequence 57
1) L-Glutamate <=> L-Glutamyl-tRNA(Glu). tRNA(Glu) + L-Glutamate + ATP <=> L-Glutamyl-tRNA(Glu) + Diphosphate + AMP (R05578, EC 6.1.1.17). Catalysed by glutamyl-tRNA synthetase: gltX (KXJ75_04835).

This pathway is Metabolic pathways - Aeromonas sanarellii.
KEGG pathway asaa01100
